AGORA2 Escherichia coli 2850400: Biotin metabolism
Organism: Escherichia coli 2850400
19 reactions and 12 genes.

1. 8-amino-7-oxononanoate synthase (AOXSr), EC 2.3.1.47
   L-alanine + H+ + Pimeloyl-CoA ⇌ 8-Amino-7-oxononanoate + CO2 + CoA  (cytosol)
   MetaNetX MNXR733

2. adenosylmethionine-8-amino-7-oxononanoate transaminase (AMAOTr), EC 2.6.1.62
   8-Amino-7-oxononanoate + S-Adenosyl-L-methionine ⇌ S-Adenosyl-4-methylthio-2-oxobutanoate + 7,8-Diaminononanoate  (cytosol)
   Genes: 1116018.3.763.peg
   MetaNetX MNXR700

3. dethiobiotin synthase (DBTS), EC 6.3.3.3
   ATP + CO2 + 7,8-Diaminononanoate → ADP + Dethiobiotin + 3 H+ + phosphate  (cytosol)
   Genes: 1116018.3.1854.peg or 1116018.3.767.peg
   MetaNetX MNXR1455

4. Biotin synthase (BTS4), EC 2.8.1.6
   S-Adenosyl-L-methionine + Dethiobiotin + Sulfur → Biotin + 5-Deoxyadenosine + H+ + L-methionine  (cytosol)
   Genes: 1116018.3.764.peg
   MetaNetX MNXR81823

5. Biotin-amide amidohydrolase (BAAH)
   Biotin amide + H2O ⇌ Biotin + Ammonium  (cytosol)
   Genes: EC2850400_RS03160 or WP_001295506.1

6. Biotin sulfoxide reductase (BSORx), EC 1.-.-.-
   d-biotin d-sulfoxide + H+ + NADH → Biotin + H2O + NAD+  (cytosol)
   Genes: EC2850400_RS05190
   MetaNetX MNXR26767

7. Biotin sulfoxide reductase (BSORy), EC 1.-.-.-
   d-biotin d-sulfoxide + H+ + NADPH → Biotin + H2O + NADP+  (cytosol)
   Genes: EC2850400_RS05190
   MetaNetX MNXR26768

8. biotin-carboxyl-carrier-protein:carbon-dioxide ligase (ADP-forming) (BTNCLi)
   Holocarboxylase (biotin covalent bound to Lys residue of apoC) + ATP + Bicarbonate → ADP + Carboxybiotin-carboxyl-carrier protein + H+ + phosphate  (cytosol)
   Genes: (EC2850400_RS06455 and EC2850400_RS06450 and unknown gene and EC2850400_RS06330) or WP_000815511.1

9. Biotinidase (Biotin) (BTND1), EC 3.5.1.12
   Biocytin + H2O → Biotin + L-lysine  (cytosol)
   Genes: EC2850400_RS03160 or WP_001295506.1
   MetaNetX MNXR96331

10. Malonyl-CoA methyltransferase BioC (MALCOAMT), EC 2.1.1.197
   S-Adenosyl-L-methionine + Malonyl-CoA → S-Adenosyl-L-homocysteine + Malonyl-CoA methyl ester  (cytosol)

11. Malonyl-CoA condensation catalyzed by FabH (MALCOACD)
   H+ + Malonyl-[acyl-carrier protein] + Malonyl-CoA methyl ester → 3-ketoglutaryl-ACP methyl ester + CO2 + CoA  (cytosol)

12. 3-ketoacyl-ACP-reductase (FabG) (3OAACPR1)
   3-ketoglutaryl-ACP methyl ester + H+ + NADPH → 3-hydroxyglutaryl-ACP methyl ester + NADP+  (cytosol)

13. 3-hydroxyacyl-ACP-dehydratase (FabZ) (3HACPR1)
   3-hydroxyglutaryl-ACP methyl ester → Enoylglutaryl-ACP methyl ester + H2O  (cytosol)

14. Enoyl-ACP-reductase (FabI) (EACPR1)
   Enoylglutaryl-ACP methyl ester + H+ + NADPH → Glutaryl-ACP methyl ester + NADP+  (cytosol)

15. Glutaryl-ACP condensation catalyzed by FabB or FabF (GACPCD)
   Glutaryl-ACP methyl ester + H+ + Malonyl-[acyl-carrier protein] → 3-ketopimeloyl-ACP methyl ester + acyl carrier protein + CO2  (cytosol)

16. 3-ketoacyl-ACP-reductase (FabG) (3OAACPR2)
   3-ketopimeloyl-ACP methyl ester + H+ + NADPH → 3-hydroxypimeloyl-ACP methyl ester + NADP+  (cytosol)

17. 3-hydroxyacyl-ACP-dehydratase (FabZ) (3HACPR2)
   3-hydroxypimeloyl-ACP methyl ester → Enoylpimeloyl-ACP methyl ester + H2O  (cytosol)

18. Enoyl-ACP-reductase (FabI) (EACPR2)
   Enoylpimeloyl-ACP methyl ester + H+ + NADPH → NADP+ + Pimeloyl-ACP methyl ester  (cytosol)

19. Cleavage of ester from pimeloyl-ACP methyl ester (BioH) (PMACPME), EC 3.1.1.85
   H2O + Pimeloyl-ACP methyl ester → H+ + methanol + Pimeloyl-ACP  (cytosol)
   Genes: 1116018.3.3788_4.peg